AGORA 1.03 Brevibacillus agri 5-2: Glycerophospholipid metabolism (part 1 of 2)
Organism: Brevibacillus agri 5-2
180 reactions and 43 genes.

1. 14-methyl-hexa-decanoyl-ACP[acyl-carrier-protein] transferase
   14-methyl-hexa-decanoyl-ACP + CoA ⇌ acyl carrier protein + fa12coa,Anteiso-C17:0 CoA Anteisoheptadecanoyl-CoA  (cytosol)
   Genes: g.240096.CDS.5028 or g.240096.CDS.5147 or g.240096.CDS.5009 or g.240096.CDS.5350 or g.240096.CDS.5242 or g.240096.CDS.5120 or g.240096.CDS.5335 or g.240096.CDS.4916 or g.240096.CDS.4963 or g.240096.CDS.5334 or g.240096.CDS.3574 or g.240096.CDS.5166 or g.240096.CDS.5466 or g.240096.CDS.5245 or g.240096.CDS.982 or g.240096.CDS.5425 or g.240096.CDS.5432 or g.240096.CDS.5374 or g.240096.CDS.4940

2. 2-methylbutanoyl-CoA[acyl-carrier-protein] transferase
   2-methylbutanoyl-CoA(4-) + acyl carrier protein ⇌ 2-methylbutanoyl-ACP,2-methylbutyryl-ACP + CoA  (cytosol)
   Genes: g.240096.CDS.982 or g.240096.CDS.5425 or g.240096.CDS.5245 or g.240096.CDS.5466 or g.240096.CDS.5432 or g.240096.CDS.4940 or g.240096.CDS.5374 or g.240096.CDS.4963 or g.240096.CDS.5166 or g.240096.CDS.3574 or g.240096.CDS.5334 or g.240096.CDS.5120 or g.240096.CDS.4916 or g.240096.CDS.5335 or g.240096.CDS.5028 or g.240096.CDS.5147 or g.240096.CDS.5242 or g.240096.CDS.5350 or g.240096.CDS.5009

3. 12-methyl-tetra-decanoyl-ACP[acyl-carrier-protein] transferase
   12-methyl-tetra-decanoyl-ACP + CoA ⇌ acyl carrier protein + fa4coa,Anteiso-C15:0 CoA Anteisopentadecanoyl-CoA  (cytosol)
   Genes: g.240096.CDS.4916 or g.240096.CDS.5335 or g.240096.CDS.5120 or g.240096.CDS.5242 or g.240096.CDS.5350 or g.240096.CDS.5009 or g.240096.CDS.5147 or g.240096.CDS.5028 or g.240096.CDS.5374 or g.240096.CDS.4940 or g.240096.CDS.5432 or g.240096.CDS.982 or g.240096.CDS.5425 or g.240096.CDS.5466 or g.240096.CDS.5245 or g.240096.CDS.5166 or g.240096.CDS.3574 or g.240096.CDS.5334 or g.240096.CDS.4963

4. 2-methylpropionyl-CoA[acyl-carrier-protein] transferase
   acyl carrier protein + isobutyryl-CoA(4-) ⇌ 2-methylpropionyl-ACP,isobutyryl-ACP + CoA  (cytosol)
   Genes: g.240096.CDS.4963 or g.240096.CDS.3574 or g.240096.CDS.5166 or g.240096.CDS.5334 or g.240096.CDS.5425 or g.240096.CDS.982 or g.240096.CDS.5245 or g.240096.CDS.5466 or g.240096.CDS.5432 or g.240096.CDS.4940 or g.240096.CDS.5374 or g.240096.CDS.5028 or g.240096.CDS.5147 or g.240096.CDS.5242 or g.240096.CDS.5350 or g.240096.CDS.5009 or g.240096.CDS.5120 or g.240096.CDS.4916 or g.240096.CDS.5335

5. 14-methyl-pentadecanoyl-ACP[acyl-carrier-protein] transferase
   14-methyl-pentadecanoyl-ACP + CoA ⇌ acyl carrier protein + fa6coa,Iso-C16:0 CoA Isohexadecanoyl-CoA  (cytosol)
   Genes: g.240096.CDS.5120 or g.240096.CDS.4916 or g.240096.CDS.5335 or g.240096.CDS.5147 or g.240096.CDS.5028 or g.240096.CDS.5350 or g.240096.CDS.5242 or g.240096.CDS.5009 or g.240096.CDS.5425 or g.240096.CDS.982 or g.240096.CDS.5245 or g.240096.CDS.5466 or g.240096.CDS.4940 or g.240096.CDS.5374 or g.240096.CDS.5432 or g.240096.CDS.4963 or g.240096.CDS.5166 or g.240096.CDS.3574 or g.240096.CDS.5334

6. 15-methyl-hexa-decanoyl-ACP[acyl-carrier-protein] transferase
   15-methyl-hexa-decanoyl-ACP + CoA ⇌ acyl carrier protein + fa11coa, Iso-C17:0 CoA Isoheptadecanoyl-CoA  (cytosol)
   Genes: g.240096.CDS.4963 or g.240096.CDS.3574 or g.240096.CDS.5166 or g.240096.CDS.5334 or g.240096.CDS.5425 or g.240096.CDS.982 or g.240096.CDS.5466 or g.240096.CDS.5245 or g.240096.CDS.4940 or g.240096.CDS.5374 or g.240096.CDS.5432 or g.240096.CDS.5147 or g.240096.CDS.5028 or g.240096.CDS.5350 or g.240096.CDS.5242 or g.240096.CDS.5009 or g.240096.CDS.5120 or g.240096.CDS.4916 or g.240096.CDS.5335

7. 13-methyl-tetra-decanoyl-ACP[acyl-carrier-protein] transferase
   13-methyl-tetra-decanoyl-ACP + CoA ⇌ acyl carrier protein + fa3coa,Iso-C15:0 CoA Isopentadecanoyl-CoA  (cytosol)
   Genes: g.240096.CDS.5334 or g.240096.CDS.5166 or g.240096.CDS.3574 or g.240096.CDS.4963 or g.240096.CDS.4940 or g.240096.CDS.5374 or g.240096.CDS.5432 or g.240096.CDS.5466 or g.240096.CDS.5245 or g.240096.CDS.982 or g.240096.CDS.5425 or g.240096.CDS.5009 or g.240096.CDS.5242 or g.240096.CDS.5350 or g.240096.CDS.5147 or g.240096.CDS.5028 or g.240096.CDS.5335 or g.240096.CDS.4916 or g.240096.CDS.5120

8. 12-methyl-tridecanoyl-ACP[acyl-carrier-protein] transferase
   12-methyl-tridecanoyl-ACP + CoA ⇌ acyl carrier protein + fa1coa,Iso-C14:0 CoA Isotetradecanoyl-CoA  (cytosol)
   Genes: g.240096.CDS.5466 or g.240096.CDS.5245 or g.240096.CDS.5425 or g.240096.CDS.982 or g.240096.CDS.4940 or g.240096.CDS.5374 or g.240096.CDS.5432 or g.240096.CDS.4963 or g.240096.CDS.5334 or g.240096.CDS.5166 or g.240096.CDS.3574 or g.240096.CDS.5120 or g.240096.CDS.5335 or g.240096.CDS.4916 or g.240096.CDS.5147 or g.240096.CDS.5028 or g.240096.CDS.5009 or g.240096.CDS.5242 or g.240096.CDS.5350

9. 3-methylbutanoyl-CoA[acyl-carrier-protein] transferase
   acyl carrier protein + Isovaleryl-CoA ⇌ 3-methylbutanoyl-ACP,isovaleryl-ACP + CoA  (cytosol)
   Genes: g.240096.CDS.5335 or g.240096.CDS.4916 or g.240096.CDS.5120 or g.240096.CDS.5009 or g.240096.CDS.5350 or g.240096.CDS.5242 or g.240096.CDS.5147 or g.240096.CDS.5028 or g.240096.CDS.4940 or g.240096.CDS.5374 or g.240096.CDS.5432 or g.240096.CDS.5466 or g.240096.CDS.5245 or g.240096.CDS.982 or g.240096.CDS.5425 or g.240096.CDS.5334 or g.240096.CDS.5166 or g.240096.CDS.3574 or g.240096.CDS.4963

10. hexadecanoyl-ACP[acyl-carrier-protein] transferase
   CoA + Palmitoyl-ACP (n-C16:0ACP) ⇌ acyl carrier protein + Palmitoyl-CoA (n-C16:0CoA)  (cytosol)
   Genes: g.240096.CDS.4963 or g.240096.CDS.5334 or g.240096.CDS.5166 or g.240096.CDS.3574 or g.240096.CDS.5466 or g.240096.CDS.5245 or g.240096.CDS.982 or g.240096.CDS.5425 or g.240096.CDS.4940 or g.240096.CDS.5374 or g.240096.CDS.5432 or g.240096.CDS.5147 or g.240096.CDS.5028 or g.240096.CDS.5009 or g.240096.CDS.5242 or g.240096.CDS.5350 or g.240096.CDS.5120 or g.240096.CDS.5335 or g.240096.CDS.4916

11. stearyl-ACP[acyl-carrier-protein] transferase
   CoA + Octadecanoyl-ACP (n-C18:0ACP) ⇌ acyl carrier protein + Stearoyl-CoA (n-C18:0CoA)  (cytosol)
   Genes: g.240096.CDS.4940 or g.240096.CDS.5374 or g.240096.CDS.5432 or g.240096.CDS.5425 or g.240096.CDS.982 or g.240096.CDS.5245 or g.240096.CDS.5466 or g.240096.CDS.3574 or g.240096.CDS.5166 or g.240096.CDS.5334 or g.240096.CDS.4963 or g.240096.CDS.4916 or g.240096.CDS.5335 or g.240096.CDS.5120 or g.240096.CDS.5350 or g.240096.CDS.5242 or g.240096.CDS.5009 or g.240096.CDS.5147 or g.240096.CDS.5028

12. tetradecanoyl-ACP[acyl-carrier-protein] transferase
   CoA + Myristoyl-ACP (n-C14:0ACP) ⇌ acyl carrier protein + Tetradecanoyl-CoA (n-C14:0CoA)  (cytosol)
   Genes: g.240096.CDS.5009 or g.240096.CDS.5350 or g.240096.CDS.5242 or g.240096.CDS.5028 or g.240096.CDS.5147 or g.240096.CDS.5335 or g.240096.CDS.4916 or g.240096.CDS.5120 or g.240096.CDS.5334 or g.240096.CDS.5166 or g.240096.CDS.3574 or g.240096.CDS.4963 or g.240096.CDS.5432 or g.240096.CDS.5374 or g.240096.CDS.4940 or g.240096.CDS.5245 or g.240096.CDS.5466 or g.240096.CDS.5425 or g.240096.CDS.982

13. myristoyl-1-acylglycerol-3-phosphate O-acyltransferase
   1-tetradecanoyl-sn-glycerol 3-phosphate + Tetradecanoyl-CoA (n-C14:0CoA) → CoA + 1,2-ditetradecanoyl-sn-glycerol 3-phosphate  (cytosol)
   Genes: g.240096.CDS.648

14. CDP-diacylglycerol synthetase (n-C14:0), EC 2.7.7.41
   CTP + H+ + 1,2-ditetradecanoyl-sn-glycerol 3-phosphate → CDP-1,2-ditetradecanoylglycerol + Diphosphate  (cytosol)
   Genes: g.240096.CDS.3123

15. Phosphatidylglycerol synthase (n-C14:0)
   CDP-1,2-ditetradecanoylglycerol + Glycerol 3-phosphate → CMP + H+ + Phosphatidylglycerophosphate (ditetradecanoyl, n-C14:0)  (cytosol)
   Genes: g.240096.CDS.2528 or g.240096.CDS.882

16. Phosphatidylserine syntase (n-C14:0)
   CDP-1,2-ditetradecanoylglycerol + L-serine → CMP + H+ + phosphatidylserine (ditetradecanoyl, n-C14:0)  (cytosol)
   Genes: g.240096.CDS.2480

17. Phosphatidylserine decarboxylase (n-C14:0)
   H+ + phosphatidylserine (ditetradecanoyl, n-C14:0) → CO2 + phosphatidylethanolamine (ditetradecanoyl, n-C14:0)  (cytosol)
   Genes: g.240096.CDS.4491

18. stearoyl-1-acylglycerol-3-phosphate O-acyltransferase
   1-octadecanoyl-sn-glycerol 3-phosphate + Stearoyl-CoA (n-C18:0CoA) → CoA + 1,2-dioctadecanoyl-sn-glycerol 3-phosphate  (cytosol)
   Genes: g.240096.CDS.648

19. CDP-diacylglycerol synthetase (n-C18:0), EC 2.7.7.41
   CTP + H+ + 1,2-dioctadecanoyl-sn-glycerol 3-phosphate → CDP-1,2-dioctadecanoylglycerol + Diphosphate  (cytosol)
   Genes: g.240096.CDS.3123

20. Phosphatidylglycerol synthase (n-C18:0), EC 2.7.8.5
   CDP-1,2-dioctadecanoylglycerol + Glycerol 3-phosphate → CMP + H+ + Phosphatidylglycerophosphate (dioctadecanoyl, n-C18:0)  (cytosol)
   Genes: g.240096.CDS.882 or g.240096.CDS.2528

21. phosphatidylglycerol phosphate phosphatase (n-C18:0), EC 3.1.3.27
   H2O + Phosphatidylglycerophosphate (dioctadecanoyl, n-C18:0) → Phosphatidylglycerol (dioctadecanoyl, n-C18:0) + phosphate  (cytosol)
   Genes: unknown gene

22. stearoyl-cardiolipin synthase
   2 Phosphatidylglycerol (dioctadecanoyl, n-C18:0) ⇌ cardiolipin (tetraoctadecanoyl, n-C18:0) + Glycerol  (cytosol)
   Genes: g.240096.CDS.501

23. myristoyl-cardiolipin synthase
   2 Phosphatidylglycerol (ditetradecanoyl, n-C14:0) ⇌ cardiolipin (tetratetradecanoyl, n-C14:0) + Glycerol  (cytosol)
   Genes: g.240096.CDS.501

24. palmitoyl-cardiolipin synthase
   2 Phosphatidylglycerol (dihexadecanoyl, n-C16:0) ⇌ cardiolipin (tetrahexadecanoyl, n-C16:0) + Glycerol  (cytosol)
   Genes: g.240096.CDS.501

25. anteisopentadecanoyl-cardiolipin synthase
   2 Phosphatidylglycerol (12-methyl-tetradecanoyl, anteiso-C15) ⇌ cardiolipin (12-methyl-tetradecanoyl, anteiso-C15) + Glycerol  (cytosol)
   Genes: g.240096.CDS.501

26. anteisoheptadecanoyl-cardiolipin synthase
   2 Phosphatidylglycerol (14-methyl-hexadecanoyl, anteiso-C17) ⇌ cardiolipin (14-methyl-hexadecanoyl, anteiso-C17) + Glycerol  (cytosol)
   Genes: g.240096.CDS.501

27. isotetradecanoyl-cardiolipin synthase
   2 Phosphatidylglycerol (12-methyltridecanoyl, iso-C14) ⇌ cardiolipin (12-methyl-tridecanoyl, iso-C14) + Glycerol  (cytosol)
   Genes: g.240096.CDS.501

28. isopentadecanoyl-cardiolipin synthase
   2 Phosphatidylglycerol (13-methyltetradecanoyl, iso-C15) ⇌ cardiolipin (13-methyl-tetradecanoyl, iso-C15) + Glycerol  (cytosol)
   Genes: g.240096.CDS.501

29. isohexadecanoyl-cardiolipin synthase
   2 Phosphatidylglycerol (14-methylpentadecanoyl, iso-C16) ⇌ cardiolipin (14-methyl-pentadecanoyl, iso-C16) + Glycerol  (cytosol)
   Genes: g.240096.CDS.501

30. isoheptadecanoyl-cardiolipin synthase
   2 Phosphatidylglycerol (15-methyl-hexadecanoyl, iso-C17) ⇌ cardiolipin (15-methyl-hexadecanoyl, iso-C17) + Glycerol  (cytosol)
   Genes: g.240096.CDS.501

31. Glycerol Kinase, EC 2.7.1.30
   ATP + Glycerol → ADP + Glycerol 3-phosphate + H+  (cytosol)
   Genes: g.240096.CDS.4695

32. glycerol-3-phosphate acyltransferase (C12:0), EC 2.3.1.15
   Dodecanoyl-ACP (n-C12:0ACP) + Glycerol 3-phosphate → 1-acyl-sn-glycerol 3-phosphate(2-) + acyl carrier protein  (cytosol)
   Genes: (g.240096.CDS.3189 or g.240096.CDS.3350) and g.240096.CDS.778

33. 1-tetradecanoyl-sn-glycerol 3-phosphate O-acyltransferase (n-C12:0), EC 2.3.1.51
   1-acyl-sn-glycerol 3-phosphate(2-) + Dodecanoyl-ACP (n-C12:0ACP) → acyl carrier protein + 1,2-didodecanoyl-sn-glycerol 3-phosphate  (cytosol)
   Genes: g.240096.CDS.648

34. CDP-diacylglycerol synthetase (n-C12:0), EC 2.7.7.41
   CTP + H+ + 1,2-didodecanoyl-sn-glycerol 3-phosphate → CDP-1,2-didodecanoylglycerol + Diphosphate  (cytosol)
   Genes: g.240096.CDS.3123

35. Phosphatidylglycerol synthase (n-C12:0), EC 2.7.8.5
   CDP-1,2-didodecanoylglycerol + Glycerol 3-phosphate → CMP + H+ + Phosphatidylglycerophosphate (didodecanoyl, n-C12:0)  (cytosol)
   Genes: g.240096.CDS.2528 or g.240096.CDS.882

36. Phosphatidylserine syntase (n-C12:0), EC 2.7.8.8
   CDP-1,2-didodecanoylglycerol + L-serine → CMP + H+ + phosphatidylserine (didodecanoyl, n-C12:0)  (cytosol)
   Genes: g.240096.CDS.2480

37. Phosphatidylserine decarboxylase (n-C12:0), EC 4.1.1.65
   H+ + phosphatidylserine (didodecanoyl, n-C12:0) → CO2 + phosphatidylethanolamine (didodecanoyl, n-C12:0)  (cytosol)
   Genes: g.240096.CDS.4491

38. Lysophospholipase L1 (2-acylglycerophosphotidate, n-C12:0)
   1-acyl-sn-glycerol 3-phosphate(2-) + H2O → laurate + Glycerol 3-phosphate + H+  (cytosol)
   Genes: g.240096.CDS.2930

39. glycerol-3-phosphate acyltransferase (C14:0), EC 2.3.1.15
   Glycerol 3-phosphate + Myristoyl-ACP (n-C14:0ACP) → 1-tetradecanoyl-sn-glycerol 3-phosphate + acyl carrier protein  (cytosol)
   Genes: g.240096.CDS.778 and (g.240096.CDS.3350 or g.240096.CDS.3189)

40. 1-tetradecanoyl-sn-glycerol 3-phosphate O-acyltransferase (n-C14:0), EC 2.3.1.51
   1-tetradecanoyl-sn-glycerol 3-phosphate + Myristoyl-ACP (n-C14:0ACP) → acyl carrier protein + 1,2-ditetradecanoyl-sn-glycerol 3-phosphate  (cytosol)
   Genes: g.240096.CDS.648

41. Lysophospholipase L1 (2-acylglycerophosphotidate, n-C14:0)
   1-tetradecanoyl-sn-glycerol 3-phosphate + H2O → Glycerol 3-phosphate + H+ + tetradecanoate (n-C14:0)  (cytosol)
   Genes: g.240096.CDS.2930

42. glycerol-3-phosphate acyltransferase (C14:1), EC 2.3.1.15
   Glycerol 3-phosphate + cis-tetradec-7-enoyl-[acyl-carrier protein] (n-C14:1) → 1-tetradec-7-enoyl-sn-glycerol 3-phosphate + acyl carrier protein  (cytosol)
   Genes: (g.240096.CDS.3189 or g.240096.CDS.3350) and g.240096.CDS.778

43. 1-tetradec-7-enoyl-sn-glycerol 3-phosphate O-acyltransferase (n-C14:1), EC 2.3.1.51
   1-tetradec-7-enoyl-sn-glycerol 3-phosphate + cis-tetradec-7-enoyl-[acyl-carrier protein] (n-C14:1) → acyl carrier protein + 1,2-ditetradec-7-enoyl-sn-glycerol 3-phosphate  (cytosol)
   Genes: g.240096.CDS.648

44. CDP-diacylglycerol synthetase (n-C14:1), EC 2.7.7.41
   CTP + H+ + 1,2-ditetradec-7-enoyl-sn-glycerol 3-phosphate → CDP-1,2-ditetradec-7-enoylglycerol + Diphosphate  (cytosol)
   Genes: g.240096.CDS.3123

45. Phosphatidylglycerol synthase (n-C14:1)
   CDP-1,2-ditetradec-7-enoylglycerol + Glycerol 3-phosphate → CMP + H+ + Phosphatidylglycerophosphate (ditetradec-7-enoyl, n-C14:1)  (cytosol)
   Genes: g.240096.CDS.2528 or g.240096.CDS.882

46. Phosphatidylserine syntase (n-C14:1)
   CDP-1,2-ditetradec-7-enoylglycerol + L-serine → CMP + H+ + phosphatidylserine (ditetradec-7-enoyl, n-C14:1)  (cytosol)
   Genes: g.240096.CDS.2480

47. Phosphatidylserine decarboxylase (n-C14:1)
   H+ + phosphatidylserine (ditetradec-7-enoyl, n-C14:1) → CO2 + phosphatidylethanolamine (ditetradec-7-enoyl, n-C14:1)  (cytosol)
   Genes: g.240096.CDS.4491

48. Lysophospholipase L1 (2-acylglycerophosphotidate, n-C14:1)
   1-tetradec-7-enoyl-sn-glycerol 3-phosphate + H2O → Glycerol 3-phosphate + H+ + tetradecenoate (n-C14:1)  (cytosol)
   Genes: g.240096.CDS.2930

49. glycerol-3-phosphate acyltransferase (C16:0), EC 2.3.1.15
   Glycerol 3-phosphate + Palmitoyl-ACP (n-C16:0ACP) → 1-hexadecanoyl-sn-glycerol 3-phosphate + acyl carrier protein  (cytosol)
   Genes: g.240096.CDS.778 and (g.240096.CDS.3189 or g.240096.CDS.3350)

50. palmitoyl-1-acylglycerol-3-phosphate O-acyltransferase
   1-hexadecanoyl-sn-glycerol 3-phosphate + Palmitoyl-CoA (n-C16:0CoA) → CoA + 1,2-dihexadecanoyl-sn-glycerol 3-phosphate  (cytosol)
   Genes: g.240096.CDS.648

51. CDP-diacylglycerol synthetase (n-C16:0), EC 2.7.7.41
   CTP + H+ + 1,2-dihexadecanoyl-sn-glycerol 3-phosphate → CDP-1,2-dihexadecanoylglycerol + Diphosphate  (cytosol)
   Genes: g.240096.CDS.3123

52. Phosphatidylglycerol synthase (n-C16:0), EC 2.7.8.5
   CDP-1,2-dihexadecanoylglycerol + Glycerol 3-phosphate → CMP + H+ + Phosphatidylglycerophosphate (dihexadecanoyl, n-C16:0)  (cytosol)
   Genes: g.240096.CDS.882 or g.240096.CDS.2528

53. Phosphatidylserine syntase (n-C16:0), EC 2.7.8.8
   CDP-1,2-dihexadecanoylglycerol + L-serine → CMP + H+ + phosphatidylserine (dihexadecanoyl, n-C16:0)  (cytosol)
   Genes: g.240096.CDS.2480

54. Phosphatidylserine decarboxylase (n-C16:0), EC 4.1.1.65
   H+ + phosphatidylserine (dihexadecanoyl, n-C16:0) → CO2 + phosphatidylethanolamine (dihexadecanoyl, n-C16:0)  (cytosol)
   Genes: g.240096.CDS.4491

55. 1-hexadecanoyl-sn-glycerol 3-phosphate O-acyltransferase (n-C16:0), EC 2.3.1.51
   1-hexadecanoyl-sn-glycerol 3-phosphate + Palmitoyl-ACP (n-C16:0ACP) → acyl carrier protein + 1,2-dihexadecanoyl-sn-glycerol 3-phosphate  (cytosol)
   Genes: g.240096.CDS.648

56. Lysophospholipase L1 (2-acylglycerophosphotidate, n-C16:0)
   1-hexadecanoyl-sn-glycerol 3-phosphate + H2O → Glycerol 3-phosphate + H+ + Hexadecanoate (n-C16:0)  (cytosol)
   Genes: g.240096.CDS.2930

57. glycerol-3-phosphate acyltransferase (C16:1), EC 2.3.1.15
   Glycerol 3-phosphate + cis-hexadec-9-enoyl-[acyl-carrier protein] (n-C16:1) → 1-hexadec-9-enoyl-sn-glycerol 3-phosphate + acyl carrier protein  (cytosol)
   Genes: (g.240096.CDS.3350 or g.240096.CDS.3189) and g.240096.CDS.778

58. 1-hexadec-7-enoyl-sn-glycerol 3-phosphate O-acyltransferase (n-C16:1), EC 2.3.1.51
   1-hexadec-9-enoyl-sn-glycerol 3-phosphate + cis-hexadec-9-enoyl-[acyl-carrier protein] (n-C16:1) → acyl carrier protein + 1,2-dihexadec-9-enoyl-sn-glycerol 3-phosphate  (cytosol)
   Genes: g.240096.CDS.648

59. CDP-diacylglycerol synthetase (n-C16:1), EC 2.7.7.41
   CTP + H+ + 1,2-dihexadec-9-enoyl-sn-glycerol 3-phosphate → CDP-1,2-dihexadec-9-enoylglycerol + Diphosphate  (cytosol)
   Genes: g.240096.CDS.3123

60. Phosphatidylglycerol synthase (n-C16:1), EC 2.7.8.5
   CDP-1,2-dihexadec-9-enoylglycerol + Glycerol 3-phosphate → CMP + H+ + Phosphatidylglycerophosphate (dihexadec-9-enoyl, n-C16:1)  (cytosol)
   Genes: g.240096.CDS.882 or g.240096.CDS.2528

61. Phosphatidylserine syntase (n-C16:1), EC 2.7.8.8
   CDP-1,2-dihexadec-9-enoylglycerol + L-serine → CMP + H+ + phosphatidylserine (dihexadec-9-enoyl, n-C16:1)  (cytosol)
   Genes: g.240096.CDS.2480

62. Phosphatidylserine decarboxylase (n-C16:1), EC 4.1.1.65
   H+ + phosphatidylserine (dihexadec-9-enoyl, n-C16:1) → CO2 + phosphatidylethanolamine (dihexadec-9enoyl, n-C16:1)  (cytosol)
   Genes: g.240096.CDS.4491

63. Lysophospholipase L1 (2-acylglycerophosphotidate, n-C16:1)
   1-hexadec-9-enoyl-sn-glycerol 3-phosphate + H2O → Glycerol 3-phosphate + H+ + Hexadecenoate (n-C16:1)  (cytosol)
   Genes: g.240096.CDS.2930

64. glycerol-3-phosphate acyltransferase (C18:0), EC 2.3.1.15
   Glycerol 3-phosphate + Octadecanoyl-ACP (n-C18:0ACP) → 1-octadecanoyl-sn-glycerol 3-phosphate + acyl carrier protein  (cytosol)
   Genes: (g.240096.CDS.3350 or g.240096.CDS.3189) and g.240096.CDS.778

65. 1-octadecanoyl-sn-glycerol 3-phosphate O-acyltransferase (n-C18:0), EC 2.3.1.51
   1-octadecanoyl-sn-glycerol 3-phosphate + Octadecanoyl-ACP (n-C18:0ACP) → acyl carrier protein + 1,2-dioctadecanoyl-sn-glycerol 3-phosphate  (cytosol)
   Genes: g.240096.CDS.648

66. Lysophospholipase L1 (2-acylglycerophosphotidate, n-C18:0)
   1-octadecanoyl-sn-glycerol 3-phosphate + H2O → Glycerol 3-phosphate + H+ + octadecanoate (n-C18:0)  (cytosol)
   Genes: g.240096.CDS.2930

67. glycerol-3-phosphate acyltransferase (C18:1), EC 2.3.1.15
   Glycerol 3-phosphate + cis-octadec-11-enoyl-[acyl-carrier protein] (n-C18:1) → 1-octadec-11-enoyl-sn-glycerol 3-phosphate + acyl carrier protein  (cytosol)
   Genes: g.240096.CDS.778 and (g.240096.CDS.3350 or g.240096.CDS.3189)

68. 1-octadec-7-enoyl-sn-glycerol 3-phosphate O-acyltransferase (n-C18:1), EC 2.3.1.51
   1-octadec-11-enoyl-sn-glycerol 3-phosphate + cis-octadec-11-enoyl-[acyl-carrier protein] (n-C18:1) → acyl carrier protein + 1,2-dioctadec-11-enoyl-sn-glycerol 3-phosphate  (cytosol)
   Genes: g.240096.CDS.648

69. CDP-diacylglycerol synthetase (n-C18:1), EC 2.7.7.41
   CTP + H+ + 1,2-dioctadec-11-enoyl-sn-glycerol 3-phosphate → CDP-1,2-dioctadec-11-enoylglycerol + Diphosphate  (cytosol)
   Genes: g.240096.CDS.3123

70. Phosphatidylglycerol synthase (n-C18:1), EC 2.7.8.5
   CDP-1,2-dioctadec-11-enoylglycerol + Glycerol 3-phosphate → CMP + H+ + Phosphatidylglycerophosphate (dioctadec-11-enoyl, n-C18:1)  (cytosol)
   Genes: g.240096.CDS.882 or g.240096.CDS.2528

71. Phosphatidylserine syntase (n-C18:1), EC 2.7.8.8
   CDP-1,2-dioctadec-11-enoylglycerol + L-serine → CMP + H+ + phosphatidylserine (dioctadec-11-enoyl, n-C18:1)  (cytosol)
   Genes: g.240096.CDS.2480

72. Phosphatidylserine decarboxylase (n-C18:1), EC 4.1.1.65
   H+ + phosphatidylserine (dioctadec-11-enoyl, n-C18:1) → CO2 + phosphatidylethanolamine (dioctadec-11-enoyl, n-C18:1)  (cytosol)
   Genes: g.240096.CDS.4491

73. Lysophospholipase L1 (2-acylglycerophosphotidate, n-C18:1)
   1-octadec-11-enoyl-sn-glycerol 3-phosphate + H2O → Glycerol 3-phosphate + H+ + octadecenoate (n-C18:1)  (cytosol)
   Genes: g.240096.CDS.2930

74. anteisopentadecanoyl-glycerol-3-phosphate O-acyltransferase
   fa4coa,Anteiso-C15:0 CoA Anteisopentadecanoyl-CoA + Glycerol 3-phosphate + H+ → 1-anteisopentadecanoyl-sn-glycerol 3-phosphate (12-methyl-tetradecanoyl, anteiso-C15) + CoA  (cytosol)
   Genes: (g.240096.CDS.3350 or g.240096.CDS.3189) and g.240096.CDS.778

75. anteisopentadecanoyl-1-acylglycerol-3-phosphate O-acyltransferase
   1-anteisopentadecanoyl-sn-glycerol 3-phosphate (12-methyl-tetradecanoyl, anteiso-C15) + fa4coa,Anteiso-C15:0 CoA Anteisopentadecanoyl-CoA → CoA + H+ + 1,2-dianteisopentadecanoyl-sn-glycerol 3-phosphate (12-methyl-tetradecanoyl, anteiso-C15)  (cytosol)
   Genes: g.240096.CDS.648

76. anteisopentadecanoyl-phosphatidate cytidylyltransferase
   CTP + H+ + 1,2-dianteisopentadecanoyl-sn-glycerol 3-phosphate (12-methyl-tetradecanoyl, anteiso-C15) → CDP-1,2-dianteisopentadecanoylglycerol (12-methyl-tetradecanoyl, anteiso-C15) + Diphosphate  (cytosol)
   Genes: g.240096.CDS.3123

77. anteisopentadecanoyl-CDPdiacylglycerolsn-glycerol-3-phosphate 3-phosphatidyltransferase
   CDP-1,2-dianteisopentadecanoylglycerol (12-methyl-tetradecanoyl, anteiso-C15) + Glycerol 3-phosphate → CMP + H+ + Phosphatidylglycerophosphate (12-methyl-tetradecanoyl, anteiso-C15)  (cytosol)
   Genes: g.240096.CDS.882 or g.240096.CDS.2528

78. anteisopentadecanoyl-CDPdiacylglycerol-serine O-phosphatidyltransferase
   CDP-1,2-dianteisopentadecanoylglycerol (12-methyl-tetradecanoyl, anteiso-C15) + L-serine → CMP + H+ + Phosphatidylserine (12-methyl-tetradecanoyl, anteiso-C15)  (cytosol)
   Genes: g.240096.CDS.2480

79. anteisopentadecanoyl-phosphatidylserine decarboxylase
   H+ + Phosphatidylserine (12-methyl-tetradecanoyl, anteiso-C15) → CO2 + Phosphatidylethanolamine (12-methyl-tetradecanoyl, anteiso-C15)  (cytosol)
   Genes: g.240096.CDS.4491

80. anteisoheptadecanoyl-glycerol-3-phosphate O-acyltransferase
   fa12coa,Anteiso-C17:0 CoA Anteisoheptadecanoyl-CoA + Glycerol 3-phosphate → 1-anteisoheptadecanoyl-sn-glycerol 3-phosphate (14-methyl-hexadecanoyl, anteiso-C17) + CoA  (cytosol)
   Genes: g.240096.CDS.778 and (g.240096.CDS.3350 or g.240096.CDS.3189)

81. anteisoheptadecanoyl-1-acylglycerol-3-phosphate O-acyltransferase
   1-anteisoheptadecanoyl-sn-glycerol 3-phosphate (14-methyl-hexadecanoyl, anteiso-C17) + fa12coa,Anteiso-C17:0 CoA Anteisoheptadecanoyl-CoA → CoA + 1,2-dianteisoheptadecanoyl-sn-glycerol 3-phosphate (14-methyl-hexadecanoyl, anteiso-C17)  (cytosol)
   Genes: g.240096.CDS.648

82. anteisoheptadecanoyl-phosphatidate cytidylyltransferase
   CTP + H+ + 1,2-dianteisoheptadecanoyl-sn-glycerol 3-phosphate (14-methyl-hexadecanoyl, anteiso-C17) → CDP-1,2-dianteisoheptadecanoylglycerol (14-methyl-hexadecanoyl, anteiso-C17) + Diphosphate  (cytosol)
   Genes: g.240096.CDS.3123